One subsystem of Lactobacillus acidophilus strain LA1 (Tjmoutinho/Lactobacillus), a genome-scale metabolic model of Lactobacillus acidophilus: 4 reactions and 4 genes.
The model file names no subsystems; reactions are grouped by the subsystem or pathway that their identifiers have in BiGG, VMH, KEGG or MetaCyc, so a group may be only a fragment of its pathway.

1. beta-D-Galactosyl-1,4-beta-D-glucosylceramide galactohydrolase, EC 3.2.1.23
   H2O + LacCer <-> Galactose + Glucocerebroside  (cytosol)
   Genes: 1579__SBML_DOTPSBML_DOT__peg_._1314 or 1579__SBML_DOTPSBML_DOT__peg_._1412

2. beta-D-Galactosyl-1,4-beta-D-glucosylceramide galactohydrolase, EC 3.2.1.23
   H2O + LacCer <-> beta D-Galactose + Glucocerebroside  (cytosol)
   Genes: 1579__SBML_DOTPSBML_DOT__peg_._1314 or 1579__SBML_DOTPSBML_DOT__peg_._1412

3. Sphingomyelin cholinephosphohydrolase, EC 3.1.4.12
   H2O + Sphingomyelin <-> H+ + Ceramide + Phosphocholine  (cytosol)
   Genes: 1579__SBML_DOTPSBML_DOT__peg_._923

4. Acylneuraminyl hydrolase, EC 3.2.1.18
   Neu5Ac + Cerebroside <-> H2O + GM4  (cytosol)
   Genes: 1579__SBML_DOTPSBML_DOT__peg_._859

Genes: 1579__SBML_DOTPSBML_DOT__peg_._1314, 1579__SBML_DOTPSBML_DOT__peg_._1412, 1579__SBML_DOTPSBML_DOT__peg_._923, 1579__SBML_DOTPSBML_DOT__peg_._859

Subsystem: Sphingolipid metabolism